Lactobacillus reuteri strain KLR2004 (Tjmoutinho/Lactobacillus): alpha-Linolenic acid metabolism
Organism: Limosilactobacillus reuteri
3 reactions and 1 gene.
The model file names no subsystems; reactions are grouped by the subsystem or pathway that their identifiers have in BiGG, VMH, KEGG or MetaCyc, so a group may be only a fragment of its pathway.

1. rxn07680, EC 1.1.1.211, 1.1.1.35
   NAD + 3-Hydroxy-OPC8-CoA <=> NADH + H+ + 3-Oxo-OPC8-CoA  (cytosol)
   Genes: 1598_._304_._peg_._1241

2. rxn07688, EC 1.1.1.211, 1.1.1.35
   NAD + 3-Hydroxy-OPC4-CoA <=> NADH + H+ + 3-Oxo-OPC4-CoA  (cytosol)
   Genes: 1598_._304_._peg_._1241

3. rxn07684, EC 1.1.1.211, 1.1.1.35
   NAD + 3-Hydroxy-OPC6-CoA <=> NADH + H+ + 3-Oxo-OPC6-CoA  (cytosol)
   Genes: 1598_._304_._peg_._1241